One subsystem of Methylibium_0 (cgj-tang/MAMBO_MCMC_run), a genome-scale metabolic model of an organism or community that the file does not name: 8 reactions and 8 genes.
The model file names no subsystems; reactions are grouped by the subsystem or pathway that their identifiers have in BiGG, VMH, KEGG or MetaCyc, so a group may be only a fragment of its pathway.

reaction | equation | compartment | EC | gene rule | PMID
5-methyltetrahydrofolate:NADP+ oxidoreductase | NADP + 5-Methyltetrahydrofolate ⇌ NADPH + H+ + 5-10-Methylenetetrahydrofolate | cytosol_0 | 1.5.1.20 | kb|g.1421.peg.2392 | -
5-methyltetrahydrofolate:NAD+ oxidoreductase | NAD + 5-Methyltetrahydrofolate ⇌ NADH + H+ + 5-10-Methylenetetrahydrofolate | cytosol_0 | 1.5.1.20 | kb|g.1421.peg.2392 | -
5,10-methylenetetrahydrofolate:NADP+ oxidoreductase | NADP + 5-10-Methylenetetrahydrofolate ⇌ NADPH + 5-10-Methenyltetrahydrofolate | cytosol_0 | 1.5.1.5 | (kb|g.1421.peg.1998) and ((kb|g.1421.peg.1998) or (kb|g.1421.peg.2030)) | -
5,10-Methenyltetrahydrofolate 5-hydrolase(decyclizing) | H2O + 5-10-Methenyltetrahydrofolate ⇌ H+ + 10-Formyltetrahydrofolate | cytosol_0 | 3.5.4.9 | ((kb|g.1421.peg.1998) and ((kb|g.1421.peg.1998) or (kb|g.1421.peg.2030))) or (kb|g.1421.peg.2806) | -
Formate:tetrahydrofolate ligase (ADP-forming) | ATP + Formate + Tetrahydrofolate ⇌ ADP + Phosphate + 10-Formyltetrahydrofolate | cytosol_0 | 6.3.4.3 | kb|g.1421.peg.2806 | -
5-Formyltetrahydrofolate cyclo-ligase (ADP-forming) | ATP + 5-Formyltetrahydrofolate → ADP + Phosphate + 5-10-Methenyltetrahydrofolate | cytosol_0 | 6.3.3.2 | kb|g.1421.peg.2800 | -
5,6,7,8-Tetrahydrofolate:NADP+ oxidoreductase | NADP + Tetrahydrofolate ⇌ NADPH + H+ + Dihydrofolate | cytosol_0 | 1.5.1.3 | ((kb|g.1421.peg.1844) or (kb|g.1421.peg.3273)) or (kb|g.1421.peg.3175) | -
Dihydrofolate:NADP+ oxidoreductase | NADP + Dihydrofolate ⇌ NADPH + H+ + Folate | cytosol_0 | 1.5.1.3 | ((kb|g.1421.peg.1844) or (kb|g.1421.peg.3273)) or (kb|g.1421.peg.3175) | -

Subsystem: One carbon pool by folate